Glycerophospholipid metabolism in Loigolactobacillus backii
Subsystem of Lactobacillus backii strain VTT E-123217 (Tjmoutinho/Lactobacillus), a genome-scale metabolic model of Loigolactobacillus backii. It holds 10 reactions and 9 genes.
The model file names no subsystems; reactions are grouped by the subsystem or pathway that their identifiers have in BiGG, VMH, KEGG or MetaCyc, so a group may be only a fragment of its pathway.

1. sn-Glycero-3-phosphocholine glycerophosphohydrolase (rxn00758_c), EC 3.1.4.2, 3.1.4.46
   H2O + Glycerophosphocholine => H+ + Glycerol-3-phosphate + Choline  (cytosol)
   Genes: 375175__SBML_DOTTSBML_DOT__peg_._1296 or 375175__SBML_DOTTSBML_DOT__peg_._1403

2. sn-Glycerol-3-phosphate:oxygen 2-oxidoreductase (rxn00614_c), EC 1.1.3.21
   O2 + Glycerol-3-phosphate => H2O2 + Glycerone-phosphate  (cytosol)
   Genes: 375175__SBML_DOTTSBML_DOT__peg_._350

3. sn-Glycerol-3-phosphate:NADP+ 2-oxidoreductase (rxn00612_c), EC 1.1.1.94
   NADP + Glycerol-3-phosphate <=> NADPH + H+ + Glycerone-phosphate  (cytosol)
   Genes: 375175__SBML_DOTTSBML_DOT__peg_._2114 or 375175__SBML_DOTTSBML_DOT__peg_._2114

4. sn-Glycerol-3-phosphate:NAD+ 2-oxidoreductase (rxn00611_c), EC 1.1.1.8, 1.1.1.94
   NAD + Glycerol-3-phosphate <=> NADH + H+ + Glycerone-phosphate  (cytosol)
   Genes: 375175__SBML_DOTTSBML_DOT__peg_._2114 or 375175__SBML_DOTTSBML_DOT__peg_._2114

5. Acyl-CoA:glycerone-phosphate O-acyltransferase (rxn05919_c), EC 2.3.1.42
   Glycerone-phosphate + Acyl-CoA <=> CoA + Acylglycerone phosphate  (cytosol)
   Genes: 375175__SBML_DOTTSBML_DOT__peg_._1235

6. sn-Glycero-3-phosphoethanolamine glycerophosphohydrolase (rxn01073_c), EC 3.1.4.2, 3.1.4.46
   H2O + Glycerophosphoethanolamine <=> H+ + Glycerol-3-phosphate + Aminoethanol  (cytosol)
   Genes: 375175__SBML_DOTTSBML_DOT__peg_._1296 or 375175__SBML_DOTTSBML_DOT__peg_._1403

7. CTP:sn-glycerol-3-phosphate cytidylyltransferase (rxn00621_c), EC 2.7.7.39
   CTP + Glycerol-3-phosphate <=> PPi + CDPglycerol  (cytosol)
   Genes: 375175__SBML_DOTTSBML_DOT__peg_._1184

8. ethanolamine ammonia-lyase (acetaldehyde-forming) (rxn00539_c), EC 4.3.1.7
   Aminoethanol <=> NH3 + Acetaldehyde  (cytosol)
   Genes: 375175__SBML_DOTTSBML_DOT__peg_._2214

9. ATP:choline phosphotransferase (rxn00751_c), EC 2.7.1.32
   ATP + Choline <=> ADP + H+ + Phosphocholine  (cytosol)
   Genes: 375175__SBML_DOTTSBML_DOT__peg_._1619

10. CTP:ethanolamine-phosphate cytidylyltransferase (rxn01479_c), EC 2.7.7.14
   CTP + Phosphoethanolamine <=> PPi + CDPethanolamine  (cytosol)
   Genes: 375175__SBML_DOTTSBML_DOT__peg_._1366

Genes: 375175__SBML_DOTTSBML_DOT__peg_._2214, 375175__SBML_DOTTSBML_DOT__peg_._350, 375175__SBML_DOTTSBML_DOT__peg_._2114, 375175__SBML_DOTTSBML_DOT__peg_._1296, 375175__SBML_DOTTSBML_DOT__peg_._1403, 375175__SBML_DOTTSBML_DOT__peg_._1366, 375175__SBML_DOTTSBML_DOT__peg_._1619, 375175__SBML_DOTTSBML_DOT__peg_._1235, 375175__SBML_DOTTSBML_DOT__peg_._1184